Cardiolipin Biosynthesis CL(10:0/a-17:0/22:0/23:0) (SMP0179963)

Organism: Homo sapiens
Category: Metabolic

Summary
Cardiolipin (CL) is an important component of the inner mitochondrial membrane where it constitutes about 20% of the total lipid composition. It is essential for the optimal function of numerous enzymes that are involved in mitochondrial energy metabolism (Wikipedia). Cardiolipin biosynthesis occurs mainly in the mitochondria, but there also exists an alternative synthesis route for CDP-diacylglycerol that takes place in the endoplasmic reticulum. This second route may supplement this pathway. All membrane-localized enzymes are coloured dark green in the image. First, dihydroxyacetone phosphate (or glycerone phosphate) from glycolysis is used by the cytosolic enzyme glycerol-3-phosphate dehydrogenase [NAD(+)] to synthesize sn-glycerol 3-phosphate. Second, the mitochondrial outer membrane enzyme glycerol-3-phosphate acyltransferase esterifies an acyl-group to the sn-1 position of sn-glycerol 3-phosphate to form 1-acyl-sn-glycerol 3-phosphate (lysophosphatidic acid or LPA). Third, the enzyme 1-acyl-sn-glycerol-3-phosphate acyltransferase converts LPA into phosphatidic acid (PA or 1,2-diacyl-sn-glycerol 3-phosphate) by esterifying an acyl-group to the sn-2 position of the glycerol backbone. PA is then transferred to the inner mitochondrial membrane to continue cardiolipin synthesis. Fourth, magnesium-dependent phosphatidate cytidylyltransferase catalyzes the conversion of PA into CDP-diacylglycerol. Fifth, CDP-diacylglycerol--glycerol-3-phosphate 3-phosphatidyltransferase synthesizes phosphatidylglycerophosphate (PGP). Sixth, phosphatidylglycerophosphatase and protein-tyrosine phosphatase dephosphorylates PGP to form phosphatidylglycerol (PG). Last, cardiolipin synthase catalyzes the synthesis of cardiolipin by transferring a phosphatidyl group from a second CDP-diacylglycerol to PG. It requires a divalent metal cation cofactor.

References
PMID 16678169, PMID 21173190, PMID 22409430, PMID 18238778, PMID 16460752, PMID 24549054, PMID 7772607, PMID 14702039, PMID 17974005